Metabolic pathways - Christiangramia salexigens (part 1 of 6)
KEGG pathway grl01100
Organism: Christiangramia salexigens (Prokaryotes > Bacteria > Bacteroidota > Christiangramia)
Projected from a reference pathway through KEGG orthologs, so not all of it need apply to this organism.
Class: Pathway map

Fatty acid biosynthesis, elongation (module M00083, complete in this genome)
1) Acetyl-[acyl-carrier protein] + Malonyl-[acyl-carrier protein] <=> Acetoacetyl-[acp]. Acetyl-[acyl-carrier protein] + Malonyl-[acyl-carrier protein] <=> Acetoacetyl-[acp] + CO2 + Acyl-carrier protein (R04355, EC 2.3.1.179, 2.3.1.41). Catalysed by 3-oxoacyl-[acyl-carrier-protein] synthase I: LPB144_03365, LPB144_03635; 3-oxoacyl-[acyl-carrier-protein] synthase II: LPB144_10090.
2) Acetoacetyl-[acp] <=> (3R)-3-Hydroxybutanoyl-[acyl-carrier protein]. (3R)-3-Hydroxybutanoyl-[acyl-carrier protein] + NADP+ <=> Acetoacetyl-[acp] + NADPH + H+ (R04533, EC 1.1.1.100). Catalysed by 3-oxoacyl-[acyl-carrier protein] reductase: LPB144_03180, LPB144_03345, LPB144_03910.
3) (3R)-3-Hydroxybutanoyl-[acyl-carrier protein] <=> But-2-enoyl-[acyl-carrier protein]. (3R)-3-Hydroxybutanoyl-[acyl-carrier protein] <=> But-2-enoyl-[acyl-carrier protein] + H2O (R04428, EC 4.2.1.59). Catalysed by 3-hydroxyacyl-[acyl-carrier-protein] dehydratase: LPB144_03400, LPB144_03630; UDP-3-O-[3-hydroxymyristoyl] N-acetylglucosamine deacetylase / 3-hydroxyacyl-[acyl-carrier-protein] dehydratase: LPB144_03150.
4) But-2-enoyl-[acyl-carrier protein] <=> Butyryl-[acp]. Butyryl-[acp] + NAD+ <=> But-2-enoyl-[acyl-carrier protein] + NADH + H+ (R04429, EC 1.3.1.9). Catalysed by enoyl-[acyl-carrier protein] reductase I: LPB144_00590; enoyl-[acyl-carrier protein] reductase II: LPB144_05725. Alternatively: Butyryl-[acp] + NADP+ <=> But-2-enoyl-[acyl-carrier protein] + NADPH + H+ (R04430, EC 1.3.1.10, 1.3.1.104). Catalysed by enoyl-[acyl-carrier protein] reductase I: LPB144_00590; enoyl-[acyl-carrier protein] reductase III: LPB144_03625.
5) Butyryl-[acp] + Malonyl-[acyl-carrier protein] <=> 3-Oxohexanoyl-[acp]. Butyryl-[acp] + Malonyl-[acyl-carrier protein] <=> 3-Oxohexanoyl-[acp] + CO2 + Acyl-carrier protein (R04952, EC 2.3.1.179, 2.3.1.41). Catalysed by 3-oxoacyl-[acyl-carrier-protein] synthase I: LPB144_03365, LPB144_03635; 3-oxoacyl-[acyl-carrier-protein] synthase II: LPB144_10090.
6) 3-Oxohexanoyl-[acp] <=> (3R)-3-Hydroxyhexanoyl-[acyl-carrier protein]. (3R)-3-Hydroxyhexanoyl-[acyl-carrier protein] + NADP+ <=> 3-Oxohexanoyl-[acp] + NADPH + H+ (R04953, EC 1.1.1.100). Catalysed by 3-oxoacyl-[acyl-carrier protein] reductase: LPB144_03180, LPB144_03345, LPB144_03910.
7) (3R)-3-Hydroxyhexanoyl-[acyl-carrier protein] <=> trans-Hex-2-enoyl-[acp]. (3R)-3-Hydroxyhexanoyl-[acyl-carrier protein] <=> trans-Hex-2-enoyl-[acp] + H2O (R04954, EC 4.2.1.59). Catalysed by 3-hydroxyacyl-[acyl-carrier-protein] dehydratase: LPB144_03400, LPB144_03630; UDP-3-O-[3-hydroxymyristoyl] N-acetylglucosamine deacetylase / 3-hydroxyacyl-[acyl-carrier-protein] dehydratase: LPB144_03150.
8) trans-Hex-2-enoyl-[acp] <=> Hexanoyl-[acp]. Hexanoyl-[acp] + NAD+ <=> trans-Hex-2-enoyl-[acp] + NADH + H+ (R04955, EC 1.3.1.9). Catalysed by enoyl-[acyl-carrier protein] reductase I: LPB144_00590; enoyl-[acyl-carrier protein] reductase II: LPB144_05725. Alternatively: Hexanoyl-[acp] + NADP+ <=> trans-Hex-2-enoyl-[acp] + NADPH + H+ (R04956, EC 1.3.1.10, 1.3.1.104). Catalysed by enoyl-[acyl-carrier protein] reductase I: LPB144_00590; enoyl-[acyl-carrier protein] reductase III: LPB144_03625.
9) Hexanoyl-[acp] + Malonyl-[acyl-carrier protein] <=> 3-Oxooctanoyl-[acp]. Hexanoyl-[acp] + Malonyl-[acyl-carrier protein] <=> 3-Oxooctanoyl-[acp] + CO2 + Acyl-carrier protein (R04957, EC 2.3.1.179, 2.3.1.41). Catalysed by 3-oxoacyl-[acyl-carrier-protein] synthase I: LPB144_03365, LPB144_03635; 3-oxoacyl-[acyl-carrier-protein] synthase II: LPB144_10090.
10) 3-Oxooctanoyl-[acp] <=> (3R)-3-Hydroxyoctanoyl-[acyl-carrier protein]. (3R)-3-Hydroxyoctanoyl-[acyl-carrier protein] + NADP+ <=> 3-Oxooctanoyl-[acp] + NADPH + H+ (R04536, EC 1.1.1.100). Catalysed by 3-oxoacyl-[acyl-carrier protein] reductase: LPB144_03180, LPB144_03345, LPB144_03910.
11) (3R)-3-Hydroxyoctanoyl-[acyl-carrier protein] <=> trans-Oct-2-enoyl-[acp]. (3R)-3-Hydroxyoctanoyl-[acyl-carrier protein] <=> trans-Oct-2-enoyl-[acp] + H2O (R04537, EC 4.2.1.59). Catalysed by 3-hydroxyacyl-[acyl-carrier-protein] dehydratase: LPB144_03400, LPB144_03630; UDP-3-O-[3-hydroxymyristoyl] N-acetylglucosamine deacetylase / 3-hydroxyacyl-[acyl-carrier-protein] dehydratase: LPB144_03150.
12) trans-Oct-2-enoyl-[acp] <=> Octanoyl-[acp]. Octanoyl-[acp] + NAD+ <=> trans-Oct-2-enoyl-[acp] + NADH + H+ (R04958, EC 1.3.1.9). Catalysed by enoyl-[acyl-carrier protein] reductase I: LPB144_00590; enoyl-[acyl-carrier protein] reductase II: LPB144_05725. Alternatively: Octanoyl-[acp] + NADP+ <=> trans-Oct-2-enoyl-[acp] + NADPH + H+ (R04959, EC 1.3.1.10, 1.3.1.104). Catalysed by enoyl-[acyl-carrier protein] reductase I: LPB144_00590; enoyl-[acyl-carrier protein] reductase III: LPB144_03625.
13) Octanoyl-[acp] + Malonyl-[acyl-carrier protein] <=> 3-Oxodecanoyl-[acp]. Octanoyl-[acp] + Malonyl-[acyl-carrier protein] <=> 3-Oxodecanoyl-[acp] + CO2 + Acyl-carrier protein (R04960, EC 2.3.1.179, 2.3.1.41). Catalysed by 3-oxoacyl-[acyl-carrier-protein] synthase I: LPB144_03365, LPB144_03635; 3-oxoacyl-[acyl-carrier-protein] synthase II: LPB144_10090.
14) 3-Oxodecanoyl-[acp] <=> (3R)-3-Hydroxydecanoyl-[acyl-carrier protein]. (3R)-3-Hydroxydecanoyl-[acyl-carrier protein] + NADP+ <=> 3-Oxodecanoyl-[acp] + NADPH (R04534, EC 1.1.1.100). Catalysed by 3-oxoacyl-[acyl-carrier protein] reductase: LPB144_03180, LPB144_03345, LPB144_03910.
15) (3R)-3-Hydroxydecanoyl-[acyl-carrier protein] <=> trans-Dec-2-enoyl-[acp]. (3R)-3-Hydroxydecanoyl-[acyl-carrier protein] <=> trans-Dec-2-enoyl-[acp] + H2O (R04535, EC 4.2.1.59). Catalysed by 3-hydroxyacyl-[acyl-carrier-protein] dehydratase: LPB144_03400, LPB144_03630; UDP-3-O-[3-hydroxymyristoyl] N-acetylglucosamine deacetylase / 3-hydroxyacyl-[acyl-carrier-protein] dehydratase: LPB144_03150.
16) trans-Dec-2-enoyl-[acp] <=> Decanoyl-[acp]. Decanoyl-[acp] + NAD+ <=> trans-Dec-2-enoyl-[acp] + NADH + H+ (R04961, EC 1.3.1.9). Catalysed by enoyl-[acyl-carrier protein] reductase I: LPB144_00590; enoyl-[acyl-carrier protein] reductase II: LPB144_05725. Alternatively: Decanoyl-[acp] + NADP+ <=> trans-Dec-2-enoyl-[acp] + NADPH + H+ (R04962, EC 1.3.1.10, 1.3.1.104). Catalysed by enoyl-[acyl-carrier protein] reductase I: LPB144_00590; enoyl-[acyl-carrier protein] reductase III: LPB144_03625.
17) Decanoyl-[acp] + Malonyl-[acyl-carrier protein] <=> 3-Oxododecanoyl-[acp]. Decanoyl-[acp] + Malonyl-[acyl-carrier protein] <=> 3-Oxododecanoyl-[acp] + CO2 + Acyl-carrier protein (R04963, EC 2.3.1.179, 2.3.1.41). Catalysed by 3-oxoacyl-[acyl-carrier-protein] synthase I: LPB144_03365, LPB144_03635; 3-oxoacyl-[acyl-carrier-protein] synthase II: LPB144_10090.
18) 3-Oxododecanoyl-[acp] <=> (3R)-3-Hydroxydodecanoyl-[acyl-carrier protein]. (3R)-3-Hydroxydodecanoyl-[acyl-carrier protein] + NADP+ <=> 3-Oxododecanoyl-[acp] + NADPH + H+ (R04964, EC 1.1.1.100). Catalysed by 3-oxoacyl-[acyl-carrier protein] reductase: LPB144_03180, LPB144_03345, LPB144_03910.
19) (3R)-3-Hydroxydodecanoyl-[acyl-carrier protein] <=> trans-Dodec-2-enoyl-[acp]. (3R)-3-Hydroxydodecanoyl-[acyl-carrier protein] <=> trans-Dodec-2-enoyl-[acp] + H2O (R04965, EC 4.2.1.59). Catalysed by 3-hydroxyacyl-[acyl-carrier-protein] dehydratase: LPB144_03400, LPB144_03630; UDP-3-O-[3-hydroxymyristoyl] N-acetylglucosamine deacetylase / 3-hydroxyacyl-[acyl-carrier-protein] dehydratase: LPB144_03150.
20) trans-Dodec-2-enoyl-[acp] <=> Dodecanoyl-[acyl-carrier protein]. Dodecanoyl-[acyl-carrier protein] + NAD+ <=> trans-Dodec-2-enoyl-[acp] + NADH + H+ (R04724, EC 1.3.1.9). Catalysed by enoyl-[acyl-carrier protein] reductase I: LPB144_00590; enoyl-[acyl-carrier protein] reductase II: LPB144_05725. Alternatively: Dodecanoyl-[acyl-carrier protein] + NADP+ <=> trans-Dodec-2-enoyl-[acp] + NADPH + H+ (R04725, EC 1.3.1.10, 1.3.1.104). Catalysed by enoyl-[acyl-carrier protein] reductase I: LPB144_00590; enoyl-[acyl-carrier protein] reductase III: LPB144_03625.
21) Dodecanoyl-[acyl-carrier protein] + Malonyl-[acyl-carrier protein] <=> 3-Oxotetradecanoyl-[acp]. Dodecanoyl-[acyl-carrier protein] + Malonyl-[acyl-carrier protein] <=> 3-Oxotetradecanoyl-[acp] + CO2 + Acyl-carrier protein (R04726, EC 2.3.1.179, 2.3.1.41). Catalysed by 3-oxoacyl-[acyl-carrier-protein] synthase I: LPB144_03365, LPB144_03635; 3-oxoacyl-[acyl-carrier-protein] synthase II: LPB144_10090.
22) 3-Oxotetradecanoyl-[acp] <=> (3R)-3-Hydroxytetradecanoyl-[acyl-carrier protein]. (3R)-3-Hydroxytetradecanoyl-[acyl-carrier protein] + NADP+ <=> 3-Oxotetradecanoyl-[acp] + NADPH + H+ (R04566, EC 1.1.1.100). Catalysed by 3-oxoacyl-[acyl-carrier protein] reductase: LPB144_03180, LPB144_03345, LPB144_03910.
23) (3R)-3-Hydroxytetradecanoyl-[acyl-carrier protein] <=> trans-Tetradec-2-enoyl-[acp]. (3R)-3-Hydroxytetradecanoyl-[acyl-carrier protein] <=> trans-Tetradec-2-enoyl-[acp] + H2O (R04568, EC 4.2.1.59). Catalysed by 3-hydroxyacyl-[acyl-carrier-protein] dehydratase: LPB144_03400, LPB144_03630; UDP-3-O-[3-hydroxymyristoyl] N-acetylglucosamine deacetylase / 3-hydroxyacyl-[acyl-carrier-protein] dehydratase: LPB144_03150.
24) trans-Tetradec-2-enoyl-[acp] <=> Tetradecanoyl-[acp]. Tetradecanoyl-[acp] + NAD+ <=> trans-Tetradec-2-enoyl-[acp] + NADH + H+ (R04966, EC 1.3.1.9). Catalysed by enoyl-[acyl-carrier protein] reductase I: LPB144_00590; enoyl-[acyl-carrier protein] reductase II: LPB144_05725. Alternatively: Tetradecanoyl-[acp] + NADP+ <=> trans-Tetradec-2-enoyl-[acp] + NADPH + H+ (R04967, EC 1.3.1.10, 1.3.1.104). Catalysed by enoyl-[acyl-carrier protein] reductase I: LPB144_00590; enoyl-[acyl-carrier protein] reductase III: LPB144_03625.
25) Tetradecanoyl-[acp] + Malonyl-[acyl-carrier protein] <=> 3-Oxohexadecanoyl-[acp]. Tetradecanoyl-[acp] + Malonyl-[acyl-carrier protein] <=> 3-Oxohexadecanoyl-[acp] + CO2 + Acyl-carrier protein (R04968, EC 2.3.1.179, 2.3.1.41). Catalysed by 3-oxoacyl-[acyl-carrier-protein] synthase I: LPB144_03365, LPB144_03635; 3-oxoacyl-[acyl-carrier-protein] synthase II: LPB144_10090.
26) 3-Oxohexadecanoyl-[acp] <=> (3R)-3-Hydroxypalmitoyl-[acyl-carrier protein]. (3R)-3-Hydroxypalmitoyl-[acyl-carrier protein] + NADP+ <=> 3-Oxohexadecanoyl-[acp] + NADPH + H+ (R04543, EC 1.1.1.100). Catalysed by 3-oxoacyl-[acyl-carrier protein] reductase: LPB144_03180, LPB144_03345, LPB144_03910.
27) (3R)-3-Hydroxypalmitoyl-[acyl-carrier protein] <=> trans-Hexadec-2-enoyl-[acp]. (3R)-3-Hydroxypalmitoyl-[acyl-carrier protein] <=> trans-Hexadec-2-enoyl-[acp] + H2O (R04544, EC 4.2.1.59). Catalysed by 3-hydroxyacyl-[acyl-carrier-protein] dehydratase: LPB144_03400, LPB144_03630; UDP-3-O-[3-hydroxymyristoyl] N-acetylglucosamine deacetylase / 3-hydroxyacyl-[acyl-carrier-protein] dehydratase: LPB144_03150.
28) trans-Hexadec-2-enoyl-[acp] <=> Hexadecanoyl-[acp]. Hexadecanoyl-[acp] + NAD+ <=> trans-Hexadec-2-enoyl-[acp] + NADH + H+ (R04969, EC 1.3.1.9). Catalysed by enoyl-[acyl-carrier protein] reductase I: LPB144_00590; enoyl-[acyl-carrier protein] reductase II: LPB144_05725. Alternatively: Hexadecanoyl-[acp] + NADP+ <=> trans-Hexadec-2-enoyl-[acp] + NADPH + H+ (R04970, EC 1.3.1.10, 1.3.1.104). Catalysed by enoyl-[acyl-carrier protein] reductase I: LPB144_00590; enoyl-[acyl-carrier protein] reductase III: LPB144_03625.

Citrate cycle (TCA cycle, Krebs cycle) (module M00009, complete in this genome)
1) Acetyl-CoA + Oxaloacetate <=> Citrate. Citrate + CoA <=> Acetyl-CoA + H2O + Oxaloacetate (R00351, EC 2.3.3.1). Catalysed by citrate synthase: LPB144_12610.
2) Citrate <=> Isocitrate. Citrate <=> cis-Aconitate + H2O (R01325, EC 4.2.1.3). Catalysed by aconitate hydratase A / 2-methylisocitrate dehydratase: LPB144_00235. Then: Isocitrate <=> cis-Aconitate + H2O (R01900, EC 4.2.1.3). Catalysed by aconitate hydratase A / 2-methylisocitrate dehydratase: LPB144_00235. Alternatively: Citrate <=> Isocitrate (R01324, EC 4.2.1.3). Catalysed by aconitate hydratase A / 2-methylisocitrate dehydratase: LPB144_00235.
3) Isocitrate <=> 2-Oxoglutarate. Isocitrate + NADP+ <=> Oxalosuccinate + NADPH + H+ (R01899, EC 1.1.1.42). Catalysed by isocitrate dehydrogenase: LPB144_00420. Then: Oxalosuccinate <=> 2-Oxoglutarate + CO2 (R00268, EC 1.1.1.42). Catalysed by isocitrate dehydrogenase: LPB144_00420. Alternatively: Isocitrate + NADP+ <=> 2-Oxoglutarate + CO2 + NADPH + H+ (R00267, EC 1.1.1.42). Catalysed by isocitrate dehydrogenase: LPB144_00420.
4) 2-Oxoglutarate + Enzyme N6-(lipoyl)lysine => [Dihydrolipoyllysine-residue succinyltransferase] S-succinyldihydrolipoyllysine. 2-Oxoglutarate + Thiamin diphosphate <=> 3-Carboxy-1-hydroxypropyl-ThPP + CO2 (R00621, EC 1.2.4.2). Catalysed by 2-oxoglutarate dehydrogenase E1 component: LPB144_11365. Then: 3-Carboxy-1-hydroxypropyl-ThPP + Enzyme N6-(lipoyl)lysine <=> [Dihydrolipoyllysine-residue succinyltransferase] S-succinyldihydrolipoyllysine + Thiamin diphosphate (R03316, EC 1.2.4.2). Catalysed by 2-oxoglutarate dehydrogenase E1 component: LPB144_11365. Alternatively: 2-Oxoglutarate + Enzyme N6-(lipoyl)lysine <=> [Dihydrolipoyllysine-residue succinyltransferase] S-succinyldihydrolipoyllysine + CO2 (R01700, EC 1.2.4.2). Catalysed by 2-oxoglutarate dehydrogenase E1 component: LPB144_11365.
5) [Dihydrolipoyllysine-residue succinyltransferase] S-succinyldihydrolipoyllysine => Succinyl-CoA + Enzyme N6-(dihydrolipoyl)lysine. Succinyl-CoA + Enzyme N6-(dihydrolipoyl)lysine <=> CoA + [Dihydrolipoyllysine-residue succinyltransferase] S-succinyldihydrolipoyllysine (R02570, EC 2.3.1.61). Catalysed by 2-oxoglutarate dehydrogenase E2 component (dihydrolipoamide succinyltransferase): LPB144_05830, LPB144_11370.
6) Enzyme N6-(dihydrolipoyl)lysine <=> Enzyme N6-(lipoyl)lysine. Enzyme N6-(dihydrolipoyl)lysine + NAD+ <=> Enzyme N6-(lipoyl)lysine + NADH + H+ (R07618, EC 1.8.1.4). Catalysed by dihydrolipoyl dehydrogenase: LPB144_01505, LPB144_02715.
7) Succinyl-CoA <=> Succinate. ATP + Succinate + CoA <=> ADP + Orthophosphate + Succinyl-CoA (R00405, EC 6.2.1.5). Catalysed by succinyl-CoA synthetase alpha subunit: LPB144_03175; succinyl-CoA synthetase beta subunit: LPB144_00950.
8) Succinate <=> Fumarate. Quinone + Succinate <=> Hydroquinone + Fumarate (R02164, EC 1.3.5.1). Catalysed by succinate dehydrogenase flavoprotein subunit: sdhA (LPB144_11120); succinate dehydrogenase iron-sulfur subunit: LPB144_11115; succinate dehydrogenase cytochrome b subunit: LPB144_11125.
9) Fumarate <=> (S)-Malate. (S)-Malate <=> Fumarate + H2O (R01082, EC 4.2.1.2). Catalysed by fumarate hydratase, class II: LPB144_03000.
10) (S)-Malate <=> Oxaloacetate. (S)-Malate + NAD+ <=> Oxaloacetate + NADH + H+ (R00342, EC 1.1.1.37). Catalysed by malate dehydrogenase: LPB144_12860.

Valine/isoleucine biosynthesis, pyruvate => valine / 2-oxobutanoate => isoleucine (module M00019, complete in this genome)
1) Pyruvate <=> (S)-2-Acetolactate. (S)-2-Acetolactate + CO2 <=> 2 Pyruvate (R00226, EC 2.2.1.6). Catalysed by acetolactate synthase I/II/III large subunit: LPB144_01715; acetolactate synthase I/III small subunit: LPB144_01720.
2) (S)-2-Acetolactate <=> 3-Hydroxy-3-methyl-2-oxobutanoic acid (R05071, EC 1.1.1.86). Catalysed by ketol-acid reductoisomerase: LPB144_01725.
3) 3-Hydroxy-3-methyl-2-oxobutanoic acid => (R)-2,3-Dihydroxy-3-methylbutanoate. (R)-2,3-Dihydroxy-3-methylbutanoate + NADP+ <=> 3-Hydroxy-3-methyl-2-oxobutanoic acid + NADPH + H+ (R04440, EC 1.1.1.86). Catalysed by ketol-acid reductoisomerase: LPB144_01725.
- Alternative to steps 2-3: (S)-2-Acetolactate => (R)-2,3-Dihydroxy-3-methylbutanoate. (R)-2,3-Dihydroxy-3-methylbutanoate + NADP+ <=> (S)-2-Acetolactate + NADPH + H+ (R04439, EC 1.1.1.86). Catalysed by ketol-acid reductoisomerase: LPB144_01725.
4) (R)-2,3-Dihydroxy-3-methylbutanoate <=> 3-Methyl-2-oxobutanoic acid. (R)-2,3-Dihydroxy-3-methylbutanoate <=> 3-Methyl-2-oxobutanoic acid + H2O (R04441, EC 4.2.1.9). Catalysed by dihydroxy-acid dehydratase: LPB144_01710.
5) 3-Methyl-2-oxobutanoic acid <=> L-Valine. L-Valine + 2-Oxoglutarate <=> 3-Methyl-2-oxobutanoic acid + L-Glutamate (R01214, EC 2.6.1.42). Catalysed by branched-chain amino acid aminotransferase: LPB144_04320, LPB144_06905.
6) New starting compound: 2-Oxobutanoate <=> (S)-2-Aceto-2-hydroxybutanoate. Pyruvate + 2-Oxobutanoate <=> (S)-2-Aceto-2-hydroxybutanoate + CO2 (R08648, EC 2.2.1.6). Catalysed by acetolactate synthase I/II/III large subunit: LPB144_01715; acetolactate synthase I/III small subunit: LPB144_01720.
7) (S)-2-Aceto-2-hydroxybutanoate <=> (R)-3-Hydroxy-3-methyl-2-oxopentanoate (R05069, EC 1.1.1.86). Catalysed by ketol-acid reductoisomerase: LPB144_01725.
8) (R)-3-Hydroxy-3-methyl-2-oxopentanoate => (R)-2,3-Dihydroxy-3-methylpentanoate. (R)-2,3-Dihydroxy-3-methylpentanoate + NADP+ <=> (R)-3-Hydroxy-3-methyl-2-oxopentanoate + NADPH + H+ (R05068, EC 1.1.1.86). Catalysed by ketol-acid reductoisomerase: LPB144_01725.
9) (R)-2,3-Dihydroxy-3-methylpentanoate <=> (S)-3-Methyl-2-oxopentanoic acid. (R)-2,3-Dihydroxy-3-methylpentanoate <=> (S)-3-Methyl-2-oxopentanoic acid + H2O (R05070, EC 4.2.1.9). Catalysed by dihydroxy-acid dehydratase: LPB144_01710.
10) (S)-3-Methyl-2-oxopentanoic acid <=> L-Isoleucine. L-Isoleucine + 2-Oxoglutarate <=> (S)-3-Methyl-2-oxopentanoic acid + L-Glutamate (R02199, EC 2.6.1.42). Catalysed by branched-chain amino acid aminotransferase: LPB144_04320, LPB144_06905.

De novo purine biosynthesis, PRPP + glutamine => IMP (module M00048, complete in this genome)
1) 5-Phospho-alpha-D-ribose 1-diphosphate + L-Glutamine <=> 5-Phosphoribosylamine. 5-Phosphoribosylamine + Diphosphate + L-Glutamate <=> L-Glutamine + 5-Phospho-alpha-D-ribose 1-diphosphate + H2O (R01072, EC 2.4.2.14). Catalysed by amidophosphoribosyltransferase: LPB144_10115.
2) 5-Phosphoribosylamine <=> 5'-Phosphoribosylglycinamide. ATP + 5-Phosphoribosylamine + Glycine <=> ADP + Orthophosphate + 5'-Phosphoribosylglycinamide (R04144, EC 6.3.4.13). Catalysed by phosphoribosylamine---glycine ligase: LPB144_10545.
3) 5'-Phosphoribosylglycinamide <=> 5'-Phosphoribosyl-N-formylglycinamide. 10-Formyltetrahydrofolate + 5'-Phosphoribosylglycinamide <=> Tetrahydrofolate + 5'-Phosphoribosyl-N-formylglycinamide (R04325, EC 2.1.2.2). Catalysed by phosphoribosylglycinamide formyltransferase 1: LPB144_10100.
4) 5'-Phosphoribosyl-N-formylglycinamide <=> 2-(Formamido)-N1-(5'-phosphoribosyl)acetamidine. ATP + 5'-Phosphoribosyl-N-formylglycinamide + L-Glutamine + H2O <=> ADP + Orthophosphate + 2-(Formamido)-N1-(5'-phosphoribosyl)acetamidine + L-Glutamate (R04463, EC 6.3.5.3). Catalysed by phosphoribosylformylglycinamidine synthase: LPB144_04615.
5) 2-(Formamido)-N1-(5'-phosphoribosyl)acetamidine <=> Aminoimidazole ribotide. ATP + 2-(Formamido)-N1-(5'-phosphoribosyl)acetamidine <=> ADP + Orthophosphate + Aminoimidazole ribotide (R04208, EC 6.3.3.1). Catalysed by phosphoribosylformylglycinamidine cyclo-ligase: LPB144_07010.
6) Aminoimidazole ribotide <=> 5-Carboxyamino-1-(5-phospho-D-ribosyl)imidazole. ATP + Aminoimidazole ribotide + HCO3- <=> ADP + Orthophosphate + 5-Carboxyamino-1-(5-phospho-D-ribosyl)imidazole (R07404, EC 6.3.4.18). Catalysed by 5-(carboxyamino)imidazole ribonucleotide synthase: LPB144_12300.
7) 5-Carboxyamino-1-(5-phospho-D-ribosyl)imidazole <=> 1-(5-Phospho-D-ribosyl)-5-amino-4-imidazolecarboxylate (R07405, EC 5.4.99.18). Catalysed by 5-(carboxyamino)imidazole ribonucleotide mutase: LPB144_12295.
8) 1-(5-Phospho-D-ribosyl)-5-amino-4-imidazolecarboxylate <=> 1-(5'-Phosphoribosyl)-5-amino-4-(N-succinocarboxamide)-imidazole. ATP + 1-(5-Phospho-D-ribosyl)-5-amino-4-imidazolecarboxylate + L-Aspartate <=> ADP + Orthophosphate + 1-(5'-Phosphoribosyl)-5-amino-4-(N-succinocarboxamide)-imidazole (R04591, EC 6.3.2.6). Catalysed by phosphoribosylaminoimidazole-succinocarboxamide synthase: LPB144_02530.
9) 1-(5'-Phosphoribosyl)-5-amino-4-(N-succinocarboxamide)-imidazole <=> 1-(5'-Phosphoribosyl)-5-amino-4-imidazolecarboxamide. 1-(5'-Phosphoribosyl)-5-amino-4-(N-succinocarboxamide)-imidazole <=> Fumarate + 1-(5'-Phosphoribosyl)-5-amino-4-imidazolecarboxamide (R04559, EC 4.3.2.2). Catalysed by adenylosuccinate lyase: LPB144_04440.
10) 1-(5'-Phosphoribosyl)-5-amino-4-imidazolecarboxamide <=> 1-(5'-Phosphoribosyl)-5-formamido-4-imidazolecarboxamide. 10-Formyltetrahydrofolate + 1-(5'-Phosphoribosyl)-5-amino-4-imidazolecarboxamide <=> Tetrahydrofolate + 1-(5'-Phosphoribosyl)-5-formamido-4-imidazolecarboxamide (R04560, EC 2.1.2.3). Catalysed by phosphoribosylaminoimidazolecarboxamide formyltransferase / IMP cyclohydrolase: LPB144_11935.
11) 1-(5'-Phosphoribosyl)-5-formamido-4-imidazolecarboxamide <=> IMP. IMP + H2O <=> 1-(5'-Phosphoribosyl)-5-formamido-4-imidazolecarboxamide (R01127, EC 3.5.4.10). Catalysed by phosphoribosylaminoimidazolecarboxamide formyltransferase / IMP cyclohydrolase: LPB144_11935.

Histidine biosynthesis, PRPP => histidine (module M00026, complete in this genome)
1) 5-Phospho-alpha-D-ribose 1-diphosphate <=> 1-(5-Phospho-D-ribosyl)-ATP. 1-(5-Phospho-D-ribosyl)-ATP + Diphosphate <=> ATP + 5-Phospho-alpha-D-ribose 1-diphosphate (R01071, EC 2.4.2.17). Catalysed by ATP phosphoribosyltransferase: LPB144_03195.
2) 1-(5-Phospho-D-ribosyl)-ATP <=> Phosphoribosyl-AMP. 1-(5-Phospho-D-ribosyl)-ATP + H2O <=> Phosphoribosyl-AMP + Diphosphate (R04035, EC 3.6.1.31). Catalysed by phosphoribosyl-AMP cyclohydrolase / phosphoribosyl-ATP pyrophosphohydrolase: LPB144_03230.
3) Phosphoribosyl-AMP <=> 5-(5-Phospho-D-ribosylaminoformimino)-1-(5-phosphoribosyl)-imidazole-4-carboxamide. Phosphoribosyl-AMP + H2O <=> 5-(5-Phospho-D-ribosylaminoformimino)-1-(5-phosphoribosyl)-imidazole-4-carboxamide (R04037, EC 3.5.4.19). Catalysed by phosphoribosyl-AMP cyclohydrolase / phosphoribosyl-ATP pyrophosphohydrolase: LPB144_03230.
4) 5-(5-Phospho-D-ribosylaminoformimino)-1-(5-phosphoribosyl)-imidazole-4-carboxamide <=> N-(5'-Phospho-D-1'-ribulosylformimino)-5-amino-1-(5''-phospho-D-ribosyl)-4-imidazolecarboxamide (R04640, EC 5.3.1.16). Catalysed by phosphoribosylformimino-5-aminoimidazole carboxamide ribotide isomerase: LPB144_03220.
5) N-(5'-Phospho-D-1'-ribulosylformimino)-5-amino-1-(5''-phospho-D-ribosyl)-4-imidazolecarboxamide <=> D-erythro-1-(Imidazol-4-yl)glycerol 3-phosphate. N-(5'-Phospho-D-1'-ribulosylformimino)-5-amino-1-(5''-phospho-D-ribosyl)-4-imidazolecarboxamide + L-Glutamine <=> D-erythro-1-(Imidazol-4-yl)glycerol 3-phosphate + 1-(5'-Phosphoribosyl)-5-amino-4-imidazolecarboxamide + L-Glutamate (R04558, EC 4.3.2.10). Catalysed by imidazole glycerol-phosphate synthase subunit HisF: LPB144_03225; imidazole glycerol-phosphate synthase subunit HisH: LPB144_03215.
6) D-erythro-1-(Imidazol-4-yl)glycerol 3-phosphate <=> 3-(Imidazol-4-yl)-2-oxopropyl phosphate. D-erythro-1-(Imidazol-4-yl)glycerol 3-phosphate <=> 3-(Imidazol-4-yl)-2-oxopropyl phosphate + H2O (R03457, EC 4.2.1.19). Catalysed by imidazoleglycerol-phosphate dehydratase / histidinol-phosphatase: LPB144_03210.
7) 3-(Imidazol-4-yl)-2-oxopropyl phosphate <=> L-Histidinol phosphate. L-Histidinol phosphate + 2-Oxoglutarate <=> 3-(Imidazol-4-yl)-2-oxopropyl phosphate + L-Glutamate (R03243, EC 2.6.1.9). Catalysed by histidinol-phosphate aminotransferase: LPB144_03205.
8) L-Histidinol phosphate <=> L-Histidinol. L-Histidinol phosphate + H2O <=> L-Histidinol + Orthophosphate (R03013, EC 3.1.3.15). Catalysed by imidazoleglycerol-phosphate dehydratase / histidinol-phosphatase: LPB144_03210.
9) L-Histidinol <=> L-Histidinal. L-Histidinol + NAD+ <=> L-Histidinal + NADH + H+ (R03012, EC 1.1.1.23). Catalysed by histidinol dehydrogenase: LPB144_03200.
10) L-Histidinal <=> L-Histidine. L-Histidinal + H2O + NAD+ <=> L-Histidine + NADH + H+ (R01163, EC 1.1.1.23). Catalysed by histidinol dehydrogenase: LPB144_03200.

Glycolysis (Embden-Meyerhof pathway), glucose => pyruvate (module M00001, complete in this genome)
1) alpha-D-Glucose <=> alpha-D-Glucose 6-phosphate. Polyphosphate + alpha-D-Glucose <=> Polyphosphate + alpha-D-Glucose 6-phosphate (R02189, EC 2.7.1.63). Catalysed by polyphosphate glucokinase: LPB144_00060, LPB144_13325.
2) alpha-D-Glucose 6-phosphate <=> D-Fructose 6-phosphate (R13199, EC 5.3.1.9). Catalysed by glucose-6-phosphate isomerase: LPB144_11050.
3) D-Fructose 6-phosphate <=> D-Fructose 1,6-bisphosphate. ATP + D-Fructose 6-phosphate <=> ADP + D-Fructose 1,6-bisphosphate (R00756, EC 2.7.1.11). Catalysed by 6-phosphofructokinase 1: LPB144_01640, LPB144_03460.
4) D-Fructose 1,6-bisphosphate <=> Glycerone phosphate + D-Glyceraldehyde 3-phosphate (R01068, EC 4.1.2.13). Catalysed by fructose-bisphosphate aldolase, class II: LPB144_07315.
5) Glycerone phosphate <=> D-Glyceraldehyde 3-phosphate. D-Glyceraldehyde 3-phosphate <=> Glycerone phosphate (R01015, EC 5.3.1.1). Catalysed by triosephosphate isomerase (TIM): LPB144_07075.
6) D-Glyceraldehyde 3-phosphate <=> 3-Phospho-D-glyceroyl phosphate. D-Glyceraldehyde 3-phosphate + Orthophosphate + NAD+ <=> 3-Phospho-D-glyceroyl phosphate + NADH + H+ (R01061, EC 1.2.1.12). Catalysed by glyceraldehyde 3-phosphate dehydrogenase (phosphorylating): LPB144_00445, LPB144_01645, LPB144_13045.
7) 3-Phospho-D-glyceroyl phosphate <=> 3-Phospho-D-glycerate. ATP + 3-Phospho-D-glycerate <=> ADP + 3-Phospho-D-glyceroyl phosphate (R01512, EC 2.7.2.3). Catalysed by phosphoglycerate kinase: LPB144_10485.
8) 3-Phospho-D-glycerate <=> 2-Phospho-D-glycerate. 2-Phospho-D-glycerate <=> 3-Phospho-D-glycerate (R01518, EC 5.4.2.12). Catalysed by 2,3-bisphosphoglycerate-independent phosphoglycerate mutase: LPB144_07160.
9) 2-Phospho-D-glycerate <=> Phosphoenolpyruvate. 2-Phospho-D-glycerate <=> Phosphoenolpyruvate + H2O (R00658, EC 4.2.1.11). Catalysed by enolase 1/2/3: LPB144_12600.
10) Phosphoenolpyruvate <=> Pyruvate. ATP + Pyruvate <=> ADP + Phosphoenolpyruvate (R00200, EC 2.7.1.40). Catalysed by pyruvate kinase: LPB144_10075.

Heme biosynthesis, plants and bacteria, glutamate => heme (module M00121, complete in this genome)
1) L-Glutamate <=> L-Glutamyl-tRNA(Glu). tRNA(Glu) + L-Glutamate + ATP <=> L-Glutamyl-tRNA(Glu) + Diphosphate + AMP (R05578, EC 6.1.1.17). Catalysed by glutamyl-tRNA synthetase: LPB144_10445.
2) L-Glutamyl-tRNA(Glu) <=> (S)-4-Amino-5-oxopentanoate. L-Glutamyl-tRNA(Glu) + NADPH + H+ <=> (S)-4-Amino-5-oxopentanoate + tRNA(Glu) + NADP+ (R04109, EC 1.2.1.70). Catalysed by glutamyl-tRNA reductase: LPB144_10795.
3) (S)-4-Amino-5-oxopentanoate <=> 5-Aminolevulinate. 5-Aminolevulinate <=> (S)-4-Amino-5-oxopentanoate (R02272, EC 5.4.3.8). Catalysed by glutamate-1-semialdehyde 2,1-aminomutase: LPB144_07980.
4) 5-Aminolevulinate <=> Porphobilinogen. 2 5-Aminolevulinate <=> Porphobilinogen + 2 H2O (R00036, EC 4.2.1.24). Catalysed by porphobilinogen synthase: LPB144_10770.
5) Porphobilinogen <=> Hydroxymethylbilane. 4 Porphobilinogen + H2O <=> Hydroxymethylbilane + 4 Ammonia (R00084, EC 2.5.1.61). Catalysed by hydroxymethylbilane synthase: LPB144_10790.
6) Hydroxymethylbilane <=> Uroporphyrinogen III. Hydroxymethylbilane <=> Uroporphyrinogen III + H2O (R03165, EC 4.2.1.75). Catalysed by uroporphyrinogen-III synthase: LPB144_08665, LPB144_10785.
7) Uroporphyrinogen III <=> Coproporphyrinogen III. Uroporphyrinogen III <=> Coproporphyrinogen III + 4 CO2 (R03197, EC 4.1.1.37). Catalysed by uroporphyrinogen decarboxylase: LPB144_10780.
8) Coproporphyrinogen III <=> Protoporphyrinogen IX. Coproporphyrinogen III + Oxygen <=> Protoporphyrinogen IX + 2 CO2 + 2 H2O (R03220, EC 1.3.3.3). Catalysed by coproporphyrinogen III oxidase: LPB144_10775.
9) Protoporphyrinogen IX <=> Protoporphyrin. Protoporphyrinogen IX + 3 Acceptor <=> Protoporphyrin + 3 Reduced acceptor (R12605, EC 1.3.99.-). Catalysed by protoporphyrinogen IX oxidase: LPB144_10825.
10) Protoporphyrin <=> Heme. Protoporphyrin + Fe2+ <=> Heme + 2 H+ (R00310, EC 4.98.1.1). Catalysed by protoporphyrin/coproporphyrin ferrochelatase: LPB144_10810.

Lysine biosynthesis, DAP aminotransferase pathway, aspartate => lysine (module M00527, complete in this genome)
1) L-Aspartate <=> 4-Phospho-L-aspartate. ATP + L-Aspartate <=> ADP + 4-Phospho-L-aspartate (R00480, EC 2.7.2.4). Catalysed by aspartate kinase: LPB144_03805, LPB144_09495; bifunctional aspartokinase / homoserine dehydrogenase 1: LPB144_02250.
2) 4-Phospho-L-aspartate <=> L-Aspartate 4-semialdehyde. L-Aspartate 4-semialdehyde + Orthophosphate + NADP+ <=> 4-Phospho-L-aspartate + NADPH + H+ (R02291, EC 1.2.1.11). Catalysed by aspartate-semialdehyde dehydrogenase: LPB144_10225.
3) L-Aspartate 4-semialdehyde <=> (2S,4S)-4-Hydroxy-2,3,4,5-tetrahydrodipicolinate. L-Aspartate 4-semialdehyde + Pyruvate <=> (2S,4S)-4-Hydroxy-2,3,4,5-tetrahydrodipicolinate + H2O (R10147, EC 4.3.3.7). Catalysed by 4-hydroxy-tetrahydrodipicolinate synthase: LPB144_00560.
4) (2S,4S)-4-Hydroxy-2,3,4,5-tetrahydrodipicolinate <=> 2,3,4,5-Tetrahydrodipicolinate. 2,3,4,5-Tetrahydrodipicolinate + NAD+ + H2O <=> (2S,4S)-4-Hydroxy-2,3,4,5-tetrahydrodipicolinate + NADH + H+ (R04198, EC 1.17.1.8). Catalysed by 4-hydroxy-tetrahydrodipicolinate reductase: LPB144_01195. Alternatively: 2,3,4,5-Tetrahydrodipicolinate + NADP+ + H2O <=> (2S,4S)-4-Hydroxy-2,3,4,5-tetrahydrodipicolinate + NADPH + H+ (R04199, EC 1.17.1.8). Catalysed by 4-hydroxy-tetrahydrodipicolinate reductase: LPB144_01195.
5) 2,3,4,5-Tetrahydrodipicolinate <=> LL-2,6-Diaminoheptanedioate. LL-2,6-Diaminoheptanedioate + 2-Oxoglutarate <=> 2,3,4,5-Tetrahydrodipicolinate + L-Glutamate + H2O (R07613, EC 2.6.1.83). Catalysed by LL-diaminopimelate aminotransferase: LPB144_07545.
